Purine metabolism in an organism or community that the file does not name
Subsystem of bin20.mdl (vicru93/Community-scale-metabolic-modelling-in-AD), a genome-scale metabolic model of an organism or community that the file does not name. It holds 25 reactions and 14 genes.
The model file names no subsystems; reactions are grouped by the subsystem or pathway that their identifiers have in BiGG, VMH, KEGG or MetaCyc, so a group may be only a fragment of its pathway.

1. 2'-Deoxyguanosine 5'-triphosphate:oxydized-thioredoxin 2'-oxidoreductase (rxn05234_c0), EC 1.17.4.2
   GTP + trdrd → H2O + dGTP + trdox  (cytosol)
   Genes: bin20.fa_assembly.RAST.CDS.712 and bin20.fa_assembly.RAST.CDS.713 and bin20.fa_assembly.RAST.CDS.712_mRNA and bin20.fa_assembly.RAST.CDS.713_mRNA

2. dGTP:pyruvate 2-O-phosphotransferase (rxn01354_c0), EC 2.7.1.40
   Pyruvate + dGTP ⇌ Phosphoenolpyruvate + H+ + dGDP  (cytosol)
   Genes: bin20.fa_assembly.RAST.CDS.645_mRNA and bin20.fa_assembly.RAST.CDS.645

3. dATP:pyruvate 2-O-phosphotransferase (rxn00840_c0), EC 2.7.1.40
   Pyruvate + dATP ⇌ Phosphoenolpyruvate + H+ + dADP  (cytosol)
   Genes: bin20.fa_assembly.RAST.CDS.645_mRNA and bin20.fa_assembly.RAST.CDS.645

4. ATP:dADP phosphotransferase (rxn00839_c0), EC 2.7.4.6
   ATP + dADP ⇌ ADP + dATP  (cytosol)
   Genes: bin20.fa_assembly.RAST.CDS.212_mRNA and bin20.fa_assembly.RAST.CDS.212

5. ATP:dGDP phosphotransferase (rxn01353_c0), EC 2.7.4.6
   ATP + dGDP ⇌ ADP + dGTP  (cytosol)
   Genes: bin20.fa_assembly.RAST.CDS.212_mRNA and bin20.fa_assembly.RAST.CDS.212

6. ATP:GDP phosphotransferase (rxn00237_c0), EC 2.7.4.6
   ATP + GDP ⇌ ADP + GTP  (cytosol)
   Genes: bin20.fa_assembly.RAST.CDS.212_mRNA and bin20.fa_assembly.RAST.CDS.212

7. 1-(5-Phosphoribosyl)-5-amino-4-carboxyimidazole:L-aspartate ligase (ADP-forming) (rxn03147_c0), EC 6.3.2.6
   ATP + L-Aspartate + 5'-Phosphoribosyl-4-carboxy-5-aminoimidazole → ADP + Phosphate + H+ + SAICAR  (cytosol)
   Genes: bin20.fa_assembly.RAST.CDS.688 and bin20.fa_assembly.RAST.CDS.688_mRNA

8. ATP:IDP phosphotransferase (rxn00515_c0), EC 2.7.4.6
   ATP + IDP ⇌ ADP + ITP  (cytosol)
   Genes: bin20.fa_assembly.RAST.CDS.212_mRNA and bin20.fa_assembly.RAST.CDS.212

9. GTP:pyruvate 2-O-phosphotransferase (rxn00304_c0), EC 2.7.1.40
   Pyruvate + GTP → GDP + Phosphoenolpyruvate + H+  (cytosol)
   Genes: bin20.fa_assembly.RAST.CDS.645_mRNA and bin20.fa_assembly.RAST.CDS.645

10. ATP diphosphate-lyase (cyclizing; 3',5'-cyclic-AMP-forming) (rxn00065_c0), EC 4.6.1.1
   ATP → PPi + H+ + cAMP  (cytosol)
   Genes: bin20.fa_assembly.RAST.CDS.75_mRNA and bin20.fa_assembly.RAST.CDS.75

11. GTP phosphohydrolase (vesicle-releasing) (rxn00241_c0), EC 3.6.1.15, 3.6.5.6, 3.6.1.5, 3.6.5.5, 3.6.5.3, 3.6.5.2, 3.6.5.1, 3.6.5.4
   H2O + GTP → Phosphate + GDP + H+  (cytosol)
   Genes: bin20.fa_assembly.RAST.CDS.103_mRNA and bin20.fa_assembly.RAST.CDS.103

12. ATP:dIDP phosphotransferase (rxn02517_c0), EC 2.7.4.6
   ATP + dIDP ⇌ ADP + dITP  (cytosol)
   Genes: bin20.fa_assembly.RAST.CDS.212_mRNA and bin20.fa_assembly.RAST.CDS.212

13. 2'-Deoxyadenosine 5'-triphosphate:oxydized-thioredoxin 2'-oxidoreductase (rxn05232_c0), EC 1.17.4.2
   ATP + trdrd → H2O + dATP + trdox  (cytosol)
   Genes: bin20.fa_assembly.RAST.CDS.712 and bin20.fa_assembly.RAST.CDS.713 and bin20.fa_assembly.RAST.CDS.712_mRNA and bin20.fa_assembly.RAST.CDS.713_mRNA

14. rxn04457 (rxn04457_c0)
   5-Hydroxy-2-oxo-4-ureido-2,5-dihydro-1H-imidazole-5-carboxylate → CO2 + (R)-Allantoin  (cytosol)

15. ATP hydrolysis (rxn00062_c0), EC 3.6.4.8, 3.6.3.48, 3.6.1.5, 3.6.1.8, 3.6.1.3, 3.6.3.28, 3.6.3.29, 3.6.3.34, 3.6.4.4, 3.6.3.10, 3.6.4.7, 3.6.3.43, 3.6.3.7, 3.6.3.25, 3.6.4.6, 3.6.3.30, 3.6.3.49, 3.6.3.37, 3.6.3.40, 3.6.3.2, 3.6.3.6, 3.6.3.44, 3.6.3.8, 3.6.3.27, 3.6.3.3, 3.6.3.12, 3.6.3.39, 3.6.4.10, 3.6.3.24, 3.6.3.26, 3.6.3.19, 3.6.3.16, 3.6.3.50, 3.6.1.15, 3.6.3.22, 3.6.4.1, 3.6.3.17, 3.6.3.11, 3.6.3.31, 3.6.3.41, 3.6.3.46, 3.6.3.1, 3.6.4.3, 3.6.3.18, 3.6.3.53, 3.6.3.54, 3.6.3.55, 3.6.3.33, 3.6.3.4, 3.6.4.12, 3.6.3.9, 3.6.3.42, 3.6.3.5, 3.6.4.9, 3.6.3.38, 3.6.3.15, 3.6.3.35, 3.6.3.32, 3.6.3.52, 3.6.3.20, 3.6.3.14, 3.6.4.5, 3.6.3.21, 3.6.4.11, 3.6.3.51, 3.6.4.2, 3.6.4.13, 3.6.3.23, 3.6.3.47, 3.6.3.36
   ATP + H2O → ADP + Phosphate + H+  (cytosol)

16. 5-formaminoimidazole-4-carboxamide-1-beta-D-ribofuranosyl 5'-monophosphate synthetase (rxn04784_c0), EC 6.3.4.-, 6.3.4.23
   ATP + Formate + AICAR → ADP + Phosphate + FAICAR  (cytosol)

17. IMP 1,2-hydrolase (decyclizing) (rxn00832_c0), EC 2.1.2.3, 3.5.4.10
   FAICAR → IMP + H2O  (cytosol)

18. IMP:NAD+ oxidoreductase (rxn00834_c0), EC 1.1.1.205
   H2O + NAD + IMP → NADH + H+ + XMP  (cytosol)

19. Xanthosine-5'-phosphate:ammonia ligase (AMP-forming) (rxn00916_c0), EC 6.3.4.1, 6.3.5.2
   XMP + ATP + NH3 → PPi + AMP + 3 H+ + GMP  (cytosol)

20. Guanosine 5'-monophosphate phosphohydrolase (rxn00913_c0), EC 3.1.3.5
   GMP + H2O → Guanosine + Phosphate  (cytosol)

21. guanosine:phosphate alpha-D-ribosyltransferase (rxn01548_c0), EC 2.4.2.15, 2.4.2.1
   Phosphate + Guanosine → Guanine + Ribose 1-phosphate  (cytosol)

22. Deoxyguanosine:orthophosphate ribosyltransferase (rxn01446_c0), EC 2.4.2.4, 2.4.2.1
   Guanine + deoxyribose-1-phosphate → Phosphate + Deoxyguanosine  (cytosol)

23. dGTP triphosphohydrolase (rxn01352_c0), EC 3.1.5.1
   Deoxyguanosine + Triphosphate → H2O + dGTP  (cytosol)

24. ATP:GMP phosphotransferase (rxn00239_c0), EC 2.7.4.8
   ATP + H+ + GMP → ADP + GDP  (cytosol)

25. ATP:adenosine 5'-phosphotransferase (rxn00134_c0), EC 2.7.1.74, 2.7.1.20
   Adenosine + ATP → ADP + AMP + H+  (cytosol)